One subsystem of Genome-scale model of Yarrowia lipolytica W29 (yhong075-sketch/iyali26_gem), a genome-scale metabolic model of Yarrowia lipolytica: 31 reactions and 36 genes.

1. amidase, EC 3.5.1.4, 6.3.5.7
   H2O + 4-guanidinobutanamide -> ammonium + 4-guanidinobutanoic acid + H+_p+1  (cytoplasm)
   Genes: (COBRAProtein165 [YALI1E14619g] and YALI1_E41276g [YALI1E41276g] and YALI1_F21875g [YALI1F21875g]) or COBRAProtein168 [YALI1F30703g]

2. allophanate hydrolase, EC 3.5.1.54
   H+_p+1 + H2O + urea-1-carboxylic acid -> 2 ammonium + 2 carbon dioxide  (cytoplasm)
   Genes: YALI1_B19217g [YALI1B19217g] or COBRAProtein153 [YALI1E08620g] or YALI1_E41754g [YALI1E41754g]

3. argininosuccinate lyase, EC 4.3.2.1
   (N(omega)-L-arginino)succinic acid + H+_p+1 <-> fumarate + L-arginine  (cytoplasm)
   Genes: YALI1_D34865g [YALI1D34865g]

4. arginase, EC 3.5.3.1
   H2O + L-arginine -> urea + ornithine  (cytoplasm)
   Genes: COBRAProtein173 [YALI1E08937g]

5. urea carboxylase, EC 6.3.4.6
   ATP + bicarbonate + urea -> phosphate + ADP + urea-1-carboxylic acid  (cytoplasm)
   Genes: YALI1_B19217g [YALI1B19217g] or COBRAProtein153 [YALI1E08620g] or YALI1_E41754g [YALI1E41754g]

6. ornithine carbamoyltransferase, EC 2.1.3.3
   ornithine + carbamoyl phosphate -> H+_p+1 + phosphate + L-citrulline  (cytoplasm)
   Genes: YALI1_D18130g [YALI1D18130g]

7. arginine-specific carbamoyl-phosphate synthase (glutamine-hydrolysing), EC 6.3.5.5, 3.5.1.2, 6.3.4.16
   H2O + L-glutamine + 2 ATP + bicarbonate + H+_p+1 -> phosphate + L-glutamate + 2 ADP + carbamoyl phosphate  (cytoplasm)
   Genes: YALI1_C33005g [YALI1C33005g] or COBRAProtein182 [YALI1D09420g] or COBRAProtein183 [YALI1E11768g]

8. glutamate 5-kinase, EC 2.7.2.11
   L-glutamate + ATP -> ADP + L-gamma-glutamyl phosphate + 2 H+_p+1  (cytoplasm)
   Genes: YALI1_A20176g [YALI1A20176g]

9. glutamate-5-semialdehyde dehydrogenase, EC 1.2.1.41
   3 H+_p+1 + NADPH + L-gamma-glutamyl phosphate -> phosphate + NADP(+)_C21H28N7O17P3 + L-glutamic 5-semialdehyde  (cytoplasm)
   Genes: COBRAProtein366 [YALI1E35815g]

10. L-glutamate 5-semialdehyde dehydratase
   L-glutamic 5-semialdehyde <-> H+_p+1 + H2O + 1-pyrroline-5-carboxylate  (cytoplasm)

11. L-hydroxyproline reductase (NADP), EC 1.5.1.2
   4 H+_p+1 + NADPH + 1-pyrroline-3-hydroxy-5-carboxylic acid -> NADP(+)_C21H28N7O17P3 + L-proline + H2O  (cytoplasm)
   Genes: YALI1_B18955g [YALI1B18955g]

12. ornithine decarboxylase, EC 4.1.1.17
   H+_p+1 + ornithine -> carbon dioxide + putrescine  (cytoplasm)
   Genes: YALI1_B15015g [YALI1B15015g]

13. pyrroline-5-carboxylate reductase, EC 1.5.1.2
   2 H+_p+1 + NADPH + 1-pyrroline-5-carboxylate -> NADP(+)_C21H28N7O17P3 + L-proline  (cytoplasm)
   Genes: YALI1_B18955g [YALI1B18955g]

14. L-Glutamate 5-semialdehyde:NAD+ oxidoreductase, EC 1.5.1.12, 1.2.1.88
   H2O + NAD + L-glutamic 5-semialdehyde -> L-glutamate + NADH  (cytoplasm)
   Genes: YALI1_B12993g [YALI1B12993g]

15. argininosuccinate synthase, EC 6.3.4.5
   ATP + L-aspartate + L-citrulline <-> AMP + diphosphate + (N(omega)-L-arginino)succinic acid  (cytoplasm)
   Genes: YALI1_D17462g [YALI1D17462g]

16. ornithine transaminase, EC 2.6.1.13
   2-oxoglutarate + ornithine -> L-glutamate + L-glutamic 5-semialdehyde + H+_p+1  (cytoplasm)
   Genes: YALI1_C05908g [YALI1C05908g]

17. Aminobutyraldehyde dehydrogenase, EC 1.2.1.3, 1.2.1.-, 1.2.1.19
   H2O + NAD + 4-aminobutanal -> NADH + gamma-aminobutyrate + H+_p+1  (mitochondria)
   Genes: YALI1_C04093g [YALI1C04093g] or YALI1_D10197g [YALI1D10197g] or COBRAProtein147 [YALI1E00588g] or YALI1_F06858g [YALI1F06858g]

18. acteylornithine transaminase, EC 2.6.1.11
   L-glutamate + 2-acetamido-5-oxopentanoate + H+_p+1 -> 2-oxoglutarate + N(2)-acetyl-L-ornithine  (mitochondria)
   Genes: COBRAProtein98 [YALI1D29419g]

19. L-erythro-4-hydroxyglutamate:2-oxoglutarate aminotransferase, EC 2.6.1.23, 2.6.1.1
   2-oxoglutarate + erythro-4-hydroxy-L-glutamic acid -> L-glutamate + 4-hydroxy-2-oxoglutarate + 2 H+_p+1  (mitochondria)
   Genes: YALI1_B03198g [YALI1B03198g] or YALI1_F36966g [YALI1F36966g]

20. L-1-pyrroline-3-hydroxy-5-carboxylate dehydrogenase, EC 1.2.1.88
   2 H2O + NAD + 1-pyrroline-3-hydroxy-5-carboxylic acid + H+_p+1 -> NADH + erythro-4-hydroxy-L-glutamic acid  (mitochondria)
   Genes: YALI1_B12993g [YALI1B12993g]

21. L-4-hydroxyglutamate semialdehyde dehydrogenase, EC 1.5.1.12, 1.2.1.88
   H2O + NAD + L-4-hydroxyglutamic semialdehyde <-> NADH + erythro-4-hydroxy-L-glutamic acid  (mitochondria)
   Genes: YALI1_B12993g [YALI1B12993g]

22. ornithine transacetylase, EC 2.3.1.35, 2.3.1.1
   L-glutamate + N(2)-acetyl-L-ornithine + H+_p+1 -> N-acetyl-L-glutamate + ornithine  (mitochondria)
   Genes: COBRAProtein499 [YALI1E16002g]

23. acetylglutamate kinase, EC 2.7.2.8
   ATP + N-acetyl-L-glutamate -> ADP + N-acetyl-L-gamma-glutamyl phosphate  (mitochondria)
   Genes: YALI1_B22853g [YALI1B22853g]

24. N-acetyl-g-glutamyl-phosphate reductase, EC 1.2.1.38
   NADPH + N-acetyl-L-gamma-glutamyl phosphate -> phosphate + NADP(+)_C21H28N7O17P3 + 2-acetamido-5-oxopentanoate  (mitochondria)
   Genes: YALI1_B22853g [YALI1B22853g]

25. N-acteylglutamate synthase, EC 2.3.1.1, 2.3.1.35
   L-glutamate + acetyl-CoA -> coenzyme A + N-acetyl-L-glutamate  (mitochondria)
   Genes: COBRAProtein498 [YALI1B21356g] or COBRAProtein499 [YALI1E16002g]

26. L-erythro-4-hydroxyglutamate:2-oxoglutarate aminotransferase, EC 2.6.1.23, 2.6.1.1
   2-oxoglutarate + erythro-4-hydroxy-L-glutamic acid -> L-glutamate + 4-hydroxy-2-oxoglutarate + 2 H+_p+1  (cytoplasm)
   Genes: YALI1_B03198g [YALI1B03198g] or YALI1_F36966g [YALI1F36966g]

27. L-erythro-4-hydroxyglutamate:2-oxoglutarate aminotransferase, EC 2.6.1.23, 2.6.1.1
   2-oxoglutarate + erythro-4-hydroxy-L-glutamic acid -> L-glutamate + 4-hydroxy-2-oxoglutarate + 2 H+_p+1  (peroxisome)
   Genes: YALI1_B03198g [YALI1B03198g] or YALI1_F36966g [YALI1F36966g]

28. proline oxidase (NAD), EC 1.5.99.8, 1.5.5.2
   FAD + L-proline -> 1-pyrroline-5-carboxylate + FADH2 + H+_p+1  (mitochondria)
   Genes: YALI1_B12966g [YALI1B12966g]

29. spermine synthase, EC 2.5.1.16
   S-adenosylmethioninamine + spermidine -> H+_p+1 + 5'-S-methyl-5'-thioadenosine + spermine  (cytoplasm)
   Genes: YALI1_E05701g [YALI1E05701g] or YALI1_E39295g [YALI1E39295g]

30. 4-aminobutanal:NAD+ 1-oxidoreductase; 4-aminobutyraldehyde:NAD+ oxidoreductase
   H2O + NAD + 4-Aminobutyraldehyde -> NADH + 4-Aminobutanoate + 2 H+_p+1  (cytoplasm)
   Genes: YALI1_B02194g [YALI1B02194g] or YALI1_C04093g [YALI1C04093g] or COBRAProtein147 [YALI1E00588g] or YALI1_F31215g [YALI1F31215g]

31. Agmatine amidinohydrolase, EC 3.5.3.1, 3.5.3.11
   H2O + Agmatine -> urea + putrescine  (cytoplasm)
   Genes: YALI1_E05074g [YALI1E05074g]

Subsystem: Arginine and proline metabolism